TETRAHYDROBIOPTERIN METABOLISM in Eggerthella lenta
Subsystem of Eggerthella lenta A2 (maitevs/proyecto_redes), a genome-scale metabolic model of Eggerthella lenta. It holds 4 reactions and 6 genes.
The model file names no subsystems; reactions are grouped by the subsystem or pathway that their identifiers have in BiGG, VMH, KEGG or MetaCyc, so a group may be only a fragment of its pathway.

reaction | equation | compartment | EC | gene rule | PMID
r0120: GTP 7, 8-8, 9-Dihydrolase | GTP + H2O => Formamidopyrimidine nucleoside triphosphate | cytosol | 3.5.4.16 | Eggerthella_lenta_A2_CDS_195_CDS or Eggerthella_lenta_A2_CDS_195 or Eggerthella_lenta_A2_CDS_1869 or Eggerthella_lenta_A2_CDS_1869_CDS | -
r0708: 2-Amino-4-Hydroxy-6- (Erythro-1, 2, 3-Trihydroxypropyl) Dihydropteridine Triphosphate 7, 8-8, 9-Dihydrolase | 7,8-dihydroneopterin 3-triphosphate(4-) + H2O => 2,5-Diamino-6-(5-triphosphoryl-3,4-trihydroxy-2-oxopentyl)- amino-4-oxopyrimidine | cytosol | 3.5.4.16 | Eggerthella_lenta_A2_CDS_195_CDS or Eggerthella_lenta_A2_CDS_195 or Eggerthella_lenta_A2_CDS_1869 or Eggerthella_lenta_A2_CDS_1869_CDS | -
r0777: GTP 7, 8-8, 9-Dihydrolase | 2,5-Diaminopyrimidine nucleoside triphosphate => 2,5-Diamino-6-(5-triphosphoryl-3,4-trihydroxy-2-oxopentyl)- amino-4-oxopyrimidine | cytosol | 3.5.4.16 | Eggerthella_lenta_A2_CDS_195_CDS or Eggerthella_lenta_A2_CDS_195 or Eggerthella_lenta_A2_CDS_1869_CDS or Eggerthella_lenta_A2_CDS_1869 | -
APTRNAH: Sepiapterin aminohydrolase | H2O + H+ + Sepiapterin <=> Ammonium + Xanthopterin-B2 | cytosol | - | Eggerthella_lenta_A2_CDS_2305_CDS or Eggerthella_lenta_A2_CDS_2305 | -